Path2Models BMID000000141441: Primary bile acid biosynthesis
Organism: Lactobacillus plantarum (strain ST-III)
2 reactions and 4 genes.
The model assigns no subsystems; reactions are grouped by the KEGG pathway of their KEGG reaction, so a group may be only a fragment of its pathway. Arrows are two-way because the pipeline did not curate directions.

1. Glycocholate amidohydrolase, EC 3.5.1.24
   glycocholate + H2O <-> glycine + cholate  (intracellular)
   Genes: LPST_C0055 or LPST_C2118 or LPST_C2764 or LPST_C2886
   KEGG R05835

2. Taurocholate amidohydrolase, EC 3.5.1.24
   H2O + Taurocholate <-> taurine + cholate  (intracellular)
   Genes: LPST_C0055 or LPST_C2118 or LPST_C2764 or LPST_C2886
   KEGG R02797